One subsystem of Pre-synaptic neuron GSMM (SchroederLabWSU/ecMMU1868-TPS), a genome-scale metabolic model of Mus musculus: 8 reactions and 6 genes.

1. Bilirubin Di-Glucuronide Production
   Mono(Glucosyluronic Acid)Bilirubin [endoplasmic_reticulum] + 0.0117232 prot_Q6XL46 [cytoplasm] + Uridine-5'-Diphosphate-Glucuronate [endoplasmic_reticulum] => Bis(Beta-Glucosyluronate)Bilirubin [endoplasmic_reticulum] + Uridine Diphosphate [endoplasmic_reticulum]
   Genes: Ugt1a9

2. Bilirubin Di-Glucuronide Production
   Mono(Glucosyluronic Acid)Bilirubin [endoplasmic_reticulum] + 0.00440014 prot_D3Z7G0 [cytoplasm] + Uridine-5'-Diphosphate-Glucuronate [endoplasmic_reticulum] => Bis(Beta-Glucosyluronate)Bilirubin [endoplasmic_reticulum] + Uridine Diphosphate [endoplasmic_reticulum]
   Genes: Ugt1a10

3. Heme oxygenase 1, EC 1.14.99.3
   5 Proton + 3 Nicotinamide Adenine Dinucleotide Phosphate - Reduced + 3 Oxygen + Protoheme + 156.894 prot_Q3U5U6 => Biliverdin + Carbon Monoxide + Iron (Fe2+) + 3 Water + 3 Nicotinamide Adenine Dinucleotide Phosphate  (cytoplasm)
   Genes: Hmox1

4. Nad(p)h biliverdin reductase, EC 1.3.1.24
   Biliverdin + Proton + Nicotinamide Adenine Dinucleotide Phosphate - Reduced + 1.35457 prot_A0A0U1RPU7 => Bilirubin + Nicotinamide Adenine Dinucleotide Phosphate  (cytoplasm)
   Genes: Blvrb

5. UDP-Glucuronosyltransferase 1-10 Precursor, Cytosol
   Bilirubin + 0.912804 prot_standard + Uridine-5'-Diphosphate-Glucuronate => Mono(Glucosyluronic Acid)Bilirubin + Uridine Diphosphate  (cytoplasm)

6. UDP-Glucuronosyltransferase 1-10 Precursor, Cytosol (reversible)
   Mono(Glucosyluronic Acid)Bilirubin + 0.912804 prot_standard + Uridine Diphosphate => Bilirubin + Uridine-5'-Diphosphate-Glucuronate  (cytoplasm)

7. Nad(p)h biliverdin reductase, EC 1.3.1.24
   Biliverdin + Proton + Nicotinamide Adenine Dinucleotide Phosphate - Reduced + 0.373029 prot_A2ASB7 => Bilirubin + Nicotinamide Adenine Dinucleotide Phosphate  (cytoplasm)
   Genes: Blvra

8. Heme oxygenase 1, EC 1.14.99.3
   5 Proton + 3 Nicotinamide Adenine Dinucleotide Phosphate - Reduced + 3 Oxygen + Protoheme + 170.416 prot_Q3U6W4 => Biliverdin + Carbon Monoxide + Iron (Fe2+) + 3 Water + 3 Nicotinamide Adenine Dinucleotide Phosphate  (cytoplasm)
   Genes: Hmox2

Genes: Ugt1a9, Ugt1a10, Blvrb, Blvra, Hmox1, Hmox2

Subsystem: Heme degradation